Glutamate metabolism in an organism or community that the file does not name
Subsystem of SRR9220338.asm1 (Gibbons-Lab/2021_microbiome_course_data), a genome-scale metabolic model of an organism or community that the file does not name. It holds 9 reactions and 20 genes.
The model file names no subsystems; reactions are grouped by the subsystem or pathway that their identifiers have in BiGG, VMH, KEGG or MetaCyc, so a group may be only a fragment of its pathway.

1. Glutaminase (GLUNpp), EC 1.4.1.13, 1.4.7.1, 3.5.1.2, 3.5.1.38, 4.3.3.6, 6.3.4.2, 6.3.5.2, 6.3.5.4, 6.3.5.5
   L-Glutamine + H2O -> L-Glutamate + Ammonium  (periplasm)
   Genes: k141_123_75 or k141_23_13
   Rhea 15889, 15890; KEGG R00256; MetaNetX MNXR100030

2. UDP N acetylglucosamine diphosphorylase (UDPACGLP), EC 2.7.7.23
   N-Acetyl-D-glucosamine 1-phosphate + H+ + UTP <-> Diphosphate + UDP-N-acetyl-D-galactosamine  (cytosol)
   Genes: k141_201_17
   MetaNetX MNXR105047

3. Glutamine synthetase (GLNS), EC 6.3.1.2
   ATP + L-Glutamate + Ammonium -> ADP + L-Glutamine + H+ + Phosphate  (cytosol)
   Genes: k141_216_29 or k141_256_48
   Rhea 16169, 16170; KEGG R00253; MetaNetX MNXR100024

4. Glutaminase (GLUN), EC 1.4.1.13, 1.4.7.1, 3.5.1.2, 3.5.1.38, 4.3.3.6, 6.3.4.2, 6.3.5.2, 6.3.5.4, 6.3.5.5
   L-Glutamine + H2O -> L-Glutamate + Ammonium  (cytosol)
   Genes: k141_103_51 or k141_103_9 or k141_123_120 or k141_237_32 or k141_23_13 or k141_270_78 or k141_270_79 or k141_81_15
   Rhea 15889, 15890; KEGG R00256; MetaNetX MNXR100030

5. Glutamate Decarboxylase (GLUDC), EC 4.1.1.15
   L-Glutamate + H+ -> 4-Aminobutanoate + CO2  (cytosol)
   Genes: k141_113_1 or k141_23_32
   Rhea 17785, 17786; KEGG R00261; MetaNetX MNXR95942

6. Glutamate dehydrogenase  NAD (GLUDxi), EC 1.4.1.2, 1.4.1.3, 1.4.1.4
   L-Glutamate + H2O + NAD+ <-> 2-Oxoglutarate + H+ + NADH + Ammonium  (cytosol)
   Genes: k141_123_70
   Rhea 15133, 15134; KEGG R00243; MetaNetX MNXR100085

7. Glutamate dehydrogenase (NADP) (GLUDy), EC 1.4.1.13, 1.4.1.3, 1.4.1.4
   L-Glutamate + H2O + NADP+ <-> 2-Oxoglutarate + H+ + NADPH + Ammonium  (cytosol)
   Genes: k141_123_70 or (k141_93_10 and k141_93_11)
   Rhea 11612, 11613; KEGG R00248; MetaNetX MNXR100086

8. Glutamate synthase  NADH2 (GLUSx), EC 1.4.1.14
   2-Oxoglutarate + L-Glutamine + H+ + NADH -> 2 L-Glutamate + NAD+  (cytosol)
   Genes: k141_103_9 or k141_230_60 or k141_93_11 or (k141_93_10 and k141_93_11) or (k141_145_28 and k141_34_52 and k141_93_11)
   Rhea 13753, 13754; KEGG R00093; MetaNetX MNXR100289

9. Glutamate synthase (NADPH) (GLUSy), EC 1.4.1.13
   2-Oxoglutarate + L-Glutamine + H+ + NADPH -> 2 L-Glutamate + NADP+  (cytosol)
   Genes: k141_103_9 or k141_230_60 or k141_93_10 or k141_93_11 or (k141_93_10 and k141_93_11)
   Rhea 15501, 15502; KEGG R00114; MetaNetX MNXR100291

Genes: k141_216_29, k141_256_48, k141_113_1, k141_23_32, k141_123_70, k141_93_10, k141_93_11, k141_103_51, k141_103_9, k141_123_120, k141_237_32, k141_23_13, k141_270_78, k141_270_79, k141_81_15, k141_123_75, k141_230_60, k141_145_28, k141_34_52, k141_201_17